Transport reactions in Homo sapiens (part 9 of 21)
Subsystem of blankName (saracardoso/Metabolic_Models), a genome-scale metabolic model of Homo sapiens. It holds 4034 reactions and 586 genes.

1349. MAR06226
   GSH [cytosol] + HCO3- [cytosol] + prostaglandin B1 [extracellular] -> GSH [extracellular] + HCO3- [extracellular] + prostaglandin B1 [cytosol]
   Genes: SLCO2A1
   Evidence: PMID 11076394, 11076396, 14579113 Closed in the default model.

1350. MAR06261
   prostaglandin B1 [cytosol] -> prostaglandin B1 [extracellular]
   Genes: SLC22A10
   Evidence: PMID 12883891, 12856180, 11023036, 1554704, 18021224, 4553030, 793184, 8725559, 8781017, 12739169 Closed in the default model.

1351. MAR06169
   glutathionyl-leukotriene C4 [cytosol] + HCO3- [cytosol] + prostaglandin B1 [extracellular] -> glutathionyl-leukotriene C4 [extracellular] + HCO3- [extracellular] + prostaglandin B1 [cytosol]
   Genes: SLCO1B1
   Evidence: PMID 14579113, 11076396 Closed in the default model.

1352. MAR06170
   HCO3- [cytosol] + prostaglandin B1 [extracellular] + S-glutathionyl-2-4-dinitrobenzene [cytosol] -> HCO3- [extracellular] + prostaglandin B1 [cytosol] + S-glutathionyl-2-4-dinitrobenzene [extracellular]
   Genes: SLCO1B1
   Evidence: PMID 14579113, 11076396 Closed in the default model.

1353. MAR06171
   HCO3- [cytosol] + prostaglandin B1 [extracellular] + S-glutathionyl-ethacrynic acid [cytosol] -> HCO3- [extracellular] + prostaglandin B1 [cytosol] + S-glutathionyl-ethacrynic acid [extracellular]
   Genes: SLCO1B1
   Evidence: PMID 14579113, 11076396 Closed in the default model.

1354. MAR06228
   GSH [cytosol] + HCO3- [cytosol] + prostaglandin C1 [extracellular] -> GSH [extracellular] + HCO3- [extracellular] + prostaglandin C1 [cytosol]
   Genes: SLCO2A1
   Evidence: PMID 11076394, 11076396, 14579113 Closed in the default model.

1355. MAR06263
   prostaglandin C1 [cytosol] -> prostaglandin C1 [extracellular]
   Genes: SLC22A10
   Evidence: PMID 12883891, 12856180, 11023036, 1554704, 18021224, 4553030, 793184, 8725559, 8781017, 12739169 Closed in the default model.

1356. MAR06175
   glutathionyl-leukotriene C4 [cytosol] + HCO3- [cytosol] + prostaglandin C1 [extracellular] -> glutathionyl-leukotriene C4 [extracellular] + HCO3- [extracellular] + prostaglandin C1 [cytosol]
   Genes: SLCO1B1
   Evidence: PMID 14579113, 11076396 Closed in the default model.

1357. MAR06176
   HCO3- [cytosol] + prostaglandin C1 [extracellular] + S-glutathionyl-2-4-dinitrobenzene [cytosol] -> HCO3- [extracellular] + prostaglandin C1 [cytosol] + S-glutathionyl-2-4-dinitrobenzene [extracellular]
   Genes: SLCO1B1
   Evidence: PMID 14579113, 11076396 Closed in the default model.

1358. MAR06177
   HCO3- [cytosol] + prostaglandin C1 [extracellular] + S-glutathionyl-ethacrynic acid [cytosol] -> HCO3- [extracellular] + prostaglandin C1 [cytosol] + S-glutathionyl-ethacrynic acid [extracellular]
   Genes: SLCO1B1
   Evidence: PMID 14579113, 11076396 Closed in the default model.

1359. MAR06229
   GSH [cytosol] + HCO3- [cytosol] + prostaglandin C2 [extracellular] -> GSH [extracellular] + HCO3- [extracellular] + prostaglandin C2 [cytosol]
   Genes: SLCO2A1
   Evidence: PMID 11076394, 11076396, 14579113 Closed in the default model.

1360. MAR06264
   prostaglandin C2 [cytosol] -> prostaglandin C2 [extracellular]
   Genes: SLC22A10
   Evidence: PMID 12883891, 12856180, 11023036, 1554704, 18021224, 4553030, 793184, 8725559, 8781017, 12739169 Closed in the default model.

1361. MAR06178
   glutathionyl-leukotriene C4 [cytosol] + HCO3- [cytosol] + prostaglandin C2 [extracellular] -> glutathionyl-leukotriene C4 [extracellular] + HCO3- [extracellular] + prostaglandin C2 [cytosol]
   Genes: SLCO1B1
   Evidence: PMID 14579113, 11076396 Closed in the default model.

1362. MAR06179
   HCO3- [cytosol] + prostaglandin C2 [extracellular] + S-glutathionyl-2-4-dinitrobenzene [cytosol] -> HCO3- [extracellular] + prostaglandin C2 [cytosol] + S-glutathionyl-2-4-dinitrobenzene [extracellular]
   Genes: SLCO1B1
   Evidence: PMID 14579113, 11076396 Closed in the default model.

1363. MAR06180
   HCO3- [cytosol] + prostaglandin C2 [extracellular] + S-glutathionyl-ethacrynic acid [cytosol] -> HCO3- [extracellular] + prostaglandin C2 [cytosol] + S-glutathionyl-ethacrynic acid [extracellular]
   Genes: SLCO1B1
   Evidence: PMID 14579113, 11076396 Closed in the default model.

1364. MAR06230
   GSH [cytosol] + HCO3- [cytosol] + prostaglandin D1 [extracellular] -> GSH [extracellular] + HCO3- [extracellular] + prostaglandin D1 [cytosol]
   Genes: SLCO2A1
   Evidence: PMID 11076394, 11076396, 14579113 Closed in the default model.

1365. MAR06265
   prostaglandin D1 [cytosol] -> prostaglandin D1 [extracellular]
   Genes: SLC22A10
   Evidence: PMID 12883891, 12856180, 11023036, 1554704, 18021224, 4553030, 793184, 8725559, 8781017, 12739169 Closed in the default model.

1366. MAR06181
   glutathionyl-leukotriene C4 [cytosol] + HCO3- [cytosol] + prostaglandin D1 [extracellular] -> glutathionyl-leukotriene C4 [extracellular] + HCO3- [extracellular] + prostaglandin D1 [cytosol]
   Genes: SLCO1B1
   Evidence: PMID 14579113, 11076396 Closed in the default model.

1367. MAR06182
   HCO3- [cytosol] + prostaglandin D1 [extracellular] + S-glutathionyl-2-4-dinitrobenzene [cytosol] -> HCO3- [extracellular] + prostaglandin D1 [cytosol] + S-glutathionyl-2-4-dinitrobenzene [extracellular]
   Genes: SLCO1B1
   Evidence: PMID 14579113, 11076396 Closed in the default model.

1368. MAR06183
   HCO3- [cytosol] + prostaglandin D1 [extracellular] + S-glutathionyl-ethacrynic acid [cytosol] -> HCO3- [extracellular] + prostaglandin D1 [cytosol] + S-glutathionyl-ethacrynic acid [extracellular]
   Genes: SLCO1B1
   Evidence: PMID 14579113, 11076396 Closed in the default model.

1369. MAR06232
   GSH [cytosol] + HCO3- [cytosol] + prostaglandin D3 [extracellular] -> GSH [extracellular] + HCO3- [extracellular] + prostaglandin D3 [cytosol]
   Genes: SLCO2A1
   Evidence: PMID 11076394, 11076396, 14579113 Closed in the default model.

1370. MAR06267
   prostaglandin D3 [cytosol] -> prostaglandin D3 [extracellular]
   Genes: SLC22A10
   Evidence: PMID 12883891, 12856180, 11023036, 1554704, 18021224, 4553030, 793184, 8725559, 8781017, 12739169 Closed in the default model.

1371. MAR06187
   glutathionyl-leukotriene C4 [cytosol] + HCO3- [cytosol] + prostaglandin D3 [extracellular] -> glutathionyl-leukotriene C4 [extracellular] + HCO3- [extracellular] + prostaglandin D3 [cytosol]
   Genes: SLCO1B1
   Evidence: PMID 14579113, 11076396 Closed in the default model.

1372. MAR06188
   HCO3- [cytosol] + prostaglandin D3 [extracellular] + S-glutathionyl-2-4-dinitrobenzene [cytosol] -> HCO3- [extracellular] + prostaglandin D3 [cytosol] + S-glutathionyl-2-4-dinitrobenzene [extracellular]
   Genes: SLCO1B1
   Evidence: PMID 14579113, 11076396 Closed in the default model.

1373. MAR06189
   HCO3- [cytosol] + prostaglandin D3 [extracellular] + S-glutathionyl-ethacrynic acid [cytosol] -> HCO3- [extracellular] + prostaglandin D3 [cytosol] + S-glutathionyl-ethacrynic acid [extracellular]
   Genes: SLCO1B1
   Evidence: PMID 14579113, 11076396 Closed in the default model.

1374. MAR06233
   GSH [cytosol] + HCO3- [cytosol] + prostaglandin E1 [extracellular] -> GSH [extracellular] + HCO3- [extracellular] + prostaglandin E1 [cytosol]
   Genes: SLCO2A1
   Evidence: PMID 11076394, 11076396, 14579113 Closed in the default model.

1375. MAR08934
   ATP [cytosol] + H2O [cytosol] + prostaglandin E1 [cytosol] -> ADP [cytosol] + H+ [cytosol] + Pi [cytosol] + prostaglandin E1 [extracellular]
   Genes: ABCC4 Closed in the default model.

1376. MAR06190
   glutathionyl-leukotriene C4 [cytosol] + HCO3- [cytosol] + prostaglandin E1 [extracellular] -> glutathionyl-leukotriene C4 [extracellular] + HCO3- [extracellular] + prostaglandin E1 [cytosol]
   Genes: SLCO1B1
   Evidence: PMID 14579113, 11076396 Closed in the default model.

1377. MAR06191
   HCO3- [cytosol] + prostaglandin E1 [extracellular] + S-glutathionyl-2-4-dinitrobenzene [cytosol] -> HCO3- [extracellular] + prostaglandin E1 [cytosol] + S-glutathionyl-2-4-dinitrobenzene [extracellular]
   Genes: SLCO1B1
   Evidence: PMID 14579113, 11076396 Closed in the default model.

1378. MAR06192
   HCO3- [cytosol] + prostaglandin E1 [extracellular] + S-glutathionyl-ethacrynic acid [cytosol] -> HCO3- [extracellular] + prostaglandin E1 [cytosol] + S-glutathionyl-ethacrynic acid [extracellular]
   Genes: SLCO1B1
   Evidence: PMID 14579113, 11076396 Closed in the default model.

1379. MAR06268
   prostaglandin E1 [extracellular] -> prostaglandin E1 [cytosol]
   Genes: SLCO2A1 or SLCO3A1
   Evidence: PMID 12883891, 12856180, 11023036, 1554704, 18021224, 4553030, 793184, 8725559, 8781017, 12739169

1380. MAR08933
   HCO3- [cytosol] + prostaglandin E1 [extracellular] -> HCO3- [extracellular] + prostaglandin E1 [cytosol]
   Genes: SLCO2A1 Closed in the default model.

1381. MAR06235
   GSH [cytosol] + HCO3- [cytosol] + prostaglandin F1alpha [extracellular] -> GSH [extracellular] + HCO3- [extracellular] + prostaglandin F1alpha [cytosol]
   Genes: SLCO2A1
   Evidence: PMID 11076394, 11076396, 14579113 Closed in the default model.

1382. MAR06270
   prostaglandin F1alpha [cytosol] -> prostaglandin F1alpha [extracellular]
   Genes: SLC22A10
   Evidence: PMID 12883891, 12856180, 11023036, 1554704, 18021224, 4553030, 793184, 8725559, 8781017, 12739169 Closed in the default model.

1383. MAR06196
   glutathionyl-leukotriene C4 [cytosol] + HCO3- [cytosol] + prostaglandin F1alpha [extracellular] -> glutathionyl-leukotriene C4 [extracellular] + HCO3- [extracellular] + prostaglandin F1alpha [cytosol]
   Genes: SLCO1B1
   Evidence: PMID 14579113, 11076396 Closed in the default model.

1384. MAR06198
   HCO3- [cytosol] + prostaglandin F1alpha [extracellular] + S-glutathionyl-ethacrynic acid [cytosol] -> HCO3- [extracellular] + prostaglandin F1alpha [cytosol] + S-glutathionyl-ethacrynic acid [extracellular]
   Genes: SLCO1B1
   Evidence: PMID 14579113, 11076396 Closed in the default model.

1385. MAR06236
   GSH [cytosol] + HCO3- [cytosol] + prostaglandin F2alpha [extracellular] -> GSH [extracellular] + HCO3- [extracellular] + prostaglandin F2alpha [cytosol]
   Genes: SLCO2A1
   Evidence: PMID 11076394, 11076396, 14579113 Closed in the default model.

1386. MAR06237
   GSH [cytosol] + HCO3- [cytosol] + prostaglandin F2beta [extracellular] -> GSH [extracellular] + HCO3- [extracellular] + prostaglandin F2beta [cytosol]
   Genes: SLCO2A1
   Evidence: PMID 11076394, 11076396, 14579113 Closed in the default model.

1387. MAR06271
   prostaglandin F2beta [cytosol] -> prostaglandin F2beta [extracellular]
   Genes: SLC22A10
   Evidence: PMID 12883891, 12856180, 11023036, 1554704, 18021224, 4553030, 793184, 8725559, 8781017, 12739169 Closed in the default model.

1388. MAR06202
   glutathionyl-leukotriene C4 [cytosol] + HCO3- [cytosol] + prostaglandin F2beta [extracellular] -> glutathionyl-leukotriene C4 [extracellular] + HCO3- [extracellular] + prostaglandin F2beta [cytosol]
   Genes: SLCO1B1
   Evidence: PMID 14579113, 11076396 Closed in the default model.

1389. MAR06203
   HCO3- [cytosol] + prostaglandin F2beta [extracellular] + S-glutathionyl-2-4-dinitrobenzene [cytosol] -> HCO3- [extracellular] + prostaglandin F2beta [cytosol] + S-glutathionyl-2-4-dinitrobenzene [extracellular]
   Genes: SLCO1B1
   Evidence: PMID 14579113, 11076396 Closed in the default model.

1390. MAR06204
   HCO3- [cytosol] + prostaglandin F2beta [extracellular] + S-glutathionyl-ethacrynic acid [cytosol] -> HCO3- [extracellular] + prostaglandin F2beta [cytosol] + S-glutathionyl-ethacrynic acid [extracellular]
   Genes: SLCO1B1
   Evidence: PMID 14579113, 11076396 Closed in the default model.

1391. MAR06238
   GSH [cytosol] + HCO3- [cytosol] + prostaglandin G2 [extracellular] -> GSH [extracellular] + HCO3- [extracellular] + prostaglandin G2 [cytosol]
   Genes: SLCO2A1
   Evidence: PMID 11076394, 11076396, 14579113 Closed in the default model.

1392. MAR06272
   prostaglandin G2 [cytosol] -> prostaglandin G2 [extracellular]
   Genes: SLC22A10
   Evidence: PMID 12883891, 12856180, 11023036, 1554704, 18021224, 4553030, 793184, 8725559, 8781017, 12739169 Closed in the default model.

1393. MAR06205
   glutathionyl-leukotriene C4 [cytosol] + HCO3- [cytosol] + prostaglandin G2 [extracellular] -> glutathionyl-leukotriene C4 [extracellular] + HCO3- [extracellular] + prostaglandin G2 [cytosol]
   Genes: SLCO1B1
   Evidence: PMID 14579113, 11076396 Closed in the default model.

1394. MAR01306
   prostaglandin G2 [cytosol] -> prostaglandin G2 [endoplasmic reticulum] Closed in the default model.

1395. MAR06206
   HCO3- [cytosol] + prostaglandin G2 [extracellular] + S-glutathionyl-2-4-dinitrobenzene [cytosol] -> HCO3- [extracellular] + prostaglandin G2 [cytosol] + S-glutathionyl-2-4-dinitrobenzene [extracellular]
   Genes: SLCO1B1
   Evidence: PMID 14579113, 11076396 Closed in the default model.

1396. MAR06207
   HCO3- [cytosol] + prostaglandin G2 [extracellular] + S-glutathionyl-ethacrynic acid [cytosol] -> HCO3- [extracellular] + prostaglandin G2 [cytosol] + S-glutathionyl-ethacrynic acid [extracellular]
   Genes: SLCO1B1
   Evidence: PMID 14579113, 11076396 Closed in the default model.

1397. MAR06239
   GSH [cytosol] + HCO3- [cytosol] + prostaglandin H2 [extracellular] -> GSH [extracellular] + HCO3- [extracellular] + prostaglandin H2 [cytosol]
   Genes: SLCO2A1
   Evidence: PMID 11076394, 11076396, 14579113 Closed in the default model.

1398. MAR06273
   prostaglandin H2 [cytosol] -> prostaglandin H2 [extracellular]
   Genes: SLC22A10
   Evidence: PMID 12883891, 12856180, 11023036, 1554704, 18021224, 4553030, 793184, 8725559, 8781017, 12739169 Closed in the default model.

1399. MAR06208
   glutathionyl-leukotriene C4 [cytosol] + HCO3- [cytosol] + prostaglandin H2 [extracellular] -> glutathionyl-leukotriene C4 [extracellular] + HCO3- [extracellular] + prostaglandin H2 [cytosol]
   Genes: SLCO1B1
   Evidence: PMID 14579113, 11076396 Closed in the default model.

1400. MAR01311
   prostaglandin H2 [cytosol] <-> prostaglandin H2 [endoplasmic reticulum]

1401. MAR06209
   HCO3- [cytosol] + prostaglandin H2 [extracellular] + S-glutathionyl-2-4-dinitrobenzene [cytosol] -> HCO3- [extracellular] + prostaglandin H2 [cytosol] + S-glutathionyl-2-4-dinitrobenzene [extracellular]
   Genes: SLCO1B1
   Evidence: PMID 14579113, 11076396 Closed in the default model.

1402. MAR06210
   HCO3- [cytosol] + prostaglandin H2 [extracellular] + S-glutathionyl-ethacrynic acid [cytosol] -> HCO3- [extracellular] + prostaglandin H2 [cytosol] + S-glutathionyl-ethacrynic acid [extracellular]
   Genes: SLCO1B1
   Evidence: PMID 14579113, 11076396 Closed in the default model.

1403. MAR08936
   HCO3- [cytosol] + prostaglandin H2 [extracellular] -> HCO3- [extracellular] + prostaglandin H2 [cytosol]
   Genes: SLCO2A1 Closed in the default model.

1404. MAR06240
   GSH [cytosol] + HCO3- [cytosol] + prostaglandin I2 [extracellular] -> GSH [extracellular] + HCO3- [extracellular] + prostaglandin I2 [cytosol]
   Genes: SLCO2A1
   Evidence: PMID 11076394, 11076396, 14579113 Closed in the default model.

1405. MAR06274
   prostaglandin I2 [cytosol] -> prostaglandin I2 [extracellular]
   Genes: SLC22A10
   Evidence: PMID 12883891, 12856180, 11023036, 1554704, 18021224, 4553030, 793184, 8725559, 8781017, 12739169 Closed in the default model.

1406. MAR06211
   glutathionyl-leukotriene C4 [cytosol] + HCO3- [cytosol] + prostaglandin I2 [extracellular] -> glutathionyl-leukotriene C4 [extracellular] + HCO3- [extracellular] + prostaglandin I2 [cytosol]
   Genes: SLCO1B1
   Evidence: PMID 14579113, 11076396 Closed in the default model.

1407. MAR01309
   prostaglandin I2 [cytosol] -> prostaglandin I2 [endoplasmic reticulum] Closed in the default model.

1408. Formation of Prostaglandin I2
   prostaglandin I2 -> 15-Keto-Prostaglandin F2A  (cytosol)
   Evidence: PMID 21962087 Closed in the default model.

1409. MAR06212
   HCO3- [cytosol] + prostaglandin I2 [extracellular] + S-glutathionyl-2-4-dinitrobenzene [cytosol] -> HCO3- [extracellular] + prostaglandin I2 [cytosol] + S-glutathionyl-2-4-dinitrobenzene [extracellular]
   Genes: SLCO1B1
   Evidence: PMID 14579113, 11076396 Closed in the default model.

1410. MAR06213
   HCO3- [cytosol] + prostaglandin I2 [extracellular] + S-glutathionyl-ethacrynic acid [cytosol] -> HCO3- [extracellular] + prostaglandin I2 [cytosol] + S-glutathionyl-ethacrynic acid [extracellular]
   Genes: SLCO1B1
   Evidence: PMID 14579113, 11076396 Closed in the default model.

1411. MAR08937
   HCO3- [cytosol] + prostaglandin I2 [extracellular] -> HCO3- [extracellular] + prostaglandin I2 [cytosol] Closed in the default model.

1412. MAR04940
   GSH [cytosol] + Pi [mitochondria] -> GSH [mitochondria] + Pi [cytosol]
   Genes: SLC25A10
   Evidence: PMID 15845418, 16600197, 9639574 Closed in the default model.

1413. MAR09014
   GSH [cytosol] -> GSH [peroxisome]

1414. MAR01035
   GSH [cytosol] <-> GSH [endoplasmic reticulum]

1415. Utilized Transport, EC 1.8.1.9
   GSH [cytosol] -> GSH [extracellular]
   Evidence: PMID 15845416 Closed in the default model.

1416. Resistance-Nodulation-Cell Division (Rnd) Tcdb:2.A.60.1.2
   GSH [cytosol] + HCO3- [cytosol] + 10-HETE [extracellular] -> 10-HETE [cytosol] + GSH [extracellular] + HCO3- [extracellular]
   Genes: SLCO2A1
   Evidence: PMID 11076394, 11076396, 14579113 Closed in the default model.

1417. Transport of W-Hydroxyl Arachidonic Acid, Active Transport
   10-HETE [cytosol] + ATP [cytosol] + H2O [cytosol] -> ADP [cytosol] + H+ [cytosol] + Pi [cytosol] + 10-HETE [extracellular]
   Evidence: PMID 24653705, 9831619, 5555776, 23104810 Closed in the default model.

1418. Resistance-Nodulation-Cell Division (Rnd) Tcdb:2.A.60.1.5
   glutathionyl-leukotriene C4 [cytosol] + HCO3- [cytosol] + 10-HETE [extracellular] -> 10-HETE [cytosol] + glutathionyl-leukotriene C4 [extracellular] + HCO3- [extracellular]
   Genes: SLCO1B1
   Evidence: PMID 11076396, 14579113 Closed in the default model.

1419. Transport of W-Hydroxyl Arachidonic Acid, Diffusion
   10-HETE [cytosol] -> 10-HETE [extracellular] Closed in the default model.

1420. Resistance-Nodulation-Cell Division (Rnd) Tcdb:2.A.60.1.5
   HCO3- [cytosol] + S-glutathionyl-2-4-dinitrobenzene [cytosol] + 10-HETE [extracellular] -> 10-HETE [cytosol] + HCO3- [extracellular] + S-glutathionyl-2-4-dinitrobenzene [extracellular]
   Genes: SLCO1B1
   Evidence: PMID 11076396, 14579113 Closed in the default model.

1421. Resistance-Nodulation-Cell Division (Rnd) Tcdb:2.A.60.1.5
   HCO3- [cytosol] + S-glutathionyl-ethacrynic acid [cytosol] + 10-HETE [extracellular] -> 10-HETE [cytosol] + HCO3- [extracellular] + S-glutathionyl-ethacrynic acid [extracellular]
   Genes: SLCO1B1
   Evidence: PMID 11076396, 14579113 Closed in the default model.

1422. Organic Anion Transporter 5 Utilized Transport
   10-HETE [extracellular] -> 10-HETE [cytosol]
   Genes: SLC22A10
   Evidence: PMID 11023036, 12739169, 12856180, 12883891, 1554704, 18021224, 4553030, 793184, 8725559, 8781017 Closed in the default model.

1423. MAR06251
   LTD4 [cytosol] -> LTD4 [extracellular]
   Evidence: PMID 12883891, 12856180, 11023036, 1554704, 18021224, 4553030, 793184, 8725559, 8781017, 12739169 Closed in the default model.

1424. MAR06139
   glutathionyl-leukotriene C4 [cytosol] + HCO3- [cytosol] + LTD4 [extracellular] -> glutathionyl-leukotriene C4 [extracellular] + HCO3- [extracellular] + LTD4 [cytosol]
   Genes: SLCO1B1
   Evidence: PMID 14579113, 11076396 Closed in the default model.

1425. MAR08553
   LTD4 [cytosol] <-> LTD4 [endoplasmic reticulum]

1426. MAR06140
   HCO3- [cytosol] + LTD4 [extracellular] + S-glutathionyl-2-4-dinitrobenzene [cytosol] -> HCO3- [extracellular] + LTD4 [cytosol] + S-glutathionyl-2-4-dinitrobenzene [extracellular]
   Genes: SLCO1B1
   Evidence: PMID 14579113, 11076396 Closed in the default model.

1427. MAR06141
   HCO3- [cytosol] + LTD4 [extracellular] + S-glutathionyl-ethacrynic acid [cytosol] -> HCO3- [extracellular] + LTD4 [cytosol] + S-glutathionyl-ethacrynic acid [extracellular]
   Genes: SLCO1B1
   Evidence: PMID 14579113, 11076396 Closed in the default model.

1428. MAR08632
   bilirubin-monoglucuronoside [extracellular] + HCO3- [cytosol] -> bilirubin-monoglucuronoside [cytosol] + HCO3- [extracellular]
   Genes: SLCO1B3 or SLCO1B1 Closed in the default model.

1429. MAR05443
   ATP [cytosol] + glutathionyl-leukotriene C4 [cytosol] + H2O [cytosol] -> ADP [cytosol] + glutathionyl-leukotriene C4 [extracellular] + H+ [cytosol] + Pi [cytosol]
   Genes: ABCC5

1430. MAR06154
   glutathionyl-leukotriene C4 [cytosol] + HCO3- [cytosol] + leukotriene E4 [extracellular] -> glutathionyl-leukotriene C4 [extracellular] + HCO3- [extracellular] + leukotriene E4 [cytosol]
   Genes: SLCO1B1
   Evidence: PMID 14579113, 11076396 Closed in the default model.

1431. MAR01086
   leukotriene E4 [cytosol] -> leukotriene E4 [extracellular]
   Genes: SLC22A10
   Evidence: PMID 12883891, 12856180, 11023036, 1554704, 18021224, 4553030, 793184, 8725559, 8781017, 12739169 Closed in the default model.

1432. MAR06155
   HCO3- [cytosol] + leukotriene E4 [extracellular] + S-glutathionyl-2-4-dinitrobenzene [cytosol] -> HCO3- [extracellular] + leukotriene E4 [cytosol] + S-glutathionyl-2-4-dinitrobenzene [extracellular]
   Genes: SLCO1B1
   Evidence: PMID 14579113, 11076396 Closed in the default model.

1433. MAR01286
   leukotriene E4 [cytosol] -> leukotriene E4 [peroxisome]

1434. MAR01089
   leukotriene E4 [cytosol] <-> leukotriene E4 [nucleus]

1435. MAR06156
   HCO3- [cytosol] + leukotriene E4 [extracellular] + S-glutathionyl-ethacrynic acid [cytosol] -> HCO3- [extracellular] + leukotriene E4 [cytosol] + S-glutathionyl-ethacrynic acid [extracellular]
   Genes: SLCO1B1
   Evidence: PMID 14579113, 11076396 Closed in the default model.

1436. MAR06184
   glutathionyl-leukotriene C4 [cytosol] + HCO3- [cytosol] + prostaglandin D2 [extracellular] -> glutathionyl-leukotriene C4 [extracellular] + HCO3- [extracellular] + prostaglandin D2 [cytosol]
   Genes: SLCO1B1
   Evidence: PMID 14579113, 11076396 Closed in the default model.

1437. MAR06199
   glutathionyl-leukotriene C4 [cytosol] + HCO3- [cytosol] + prostaglandin F2alpha [extracellular] -> glutathionyl-leukotriene C4 [extracellular] + HCO3- [extracellular] + prostaglandin F2alpha [cytosol]
   Genes: SLCO1B1
   Evidence: PMID 14579113, 11076396 Closed in the default model.

1438. Resistance-Nodulation-Cell Division (Rnd) Tcdb:2.A.60.1.14
   glutathionyl-leukotriene C4 [cytosol] + HCO3- [cytosol] + Chenodeoxycholate [extracellular] -> glutathionyl-leukotriene C4 [extracellular] + HCO3- [extracellular] + Chenodeoxycholate [cytosol]
   Genes: SLCO1A2
   Evidence: PMID 11076394, 11076396, 14579113 Closed in the default model.

1439. ATP-Binding Cassette (ABC) Tcdb:3.A.1.208.2
   ATP [cytosol] + H2O [cytosol] + Chenodeoxycholate [cytosol] -> ADP [cytosol] + H+ [cytosol] + Pi [cytosol] + Chenodeoxycholate [extracellular]
   Genes: ABCC2
   Evidence: PMID 14716480, 15209530, 15297262 Closed in the default model.

1440. Glycoside-Pentoside-Hexuronide (Gph):Cation Symporter Tcdb:2.A.28.1.1
   2 Na+ [extracellular] + Chenodeoxycholate [extracellular] -> 2 Na+ [cytosol] + Chenodeoxycholate [cytosol]
   Genes: SLC10A1
   Evidence: PMID 11076396, 11819755, 17404808, 6384004

1441. Facilitated Diffusion
   Chenodeoxycholate [cytosol] <-> Chenodeoxycholate [endoplasmic reticulum]
   Evidence: PMID 15975683

1442. Formation of Sulfochenodeoxycholate
   PAPS + Chenodeoxycholate -> H+ + PAP + sulfochenodeoxycholate  (cytosol)
   Genes: SULT2A1
   Evidence: PMID 19131563, 16949895 Closed in the default model.

1443. Resistance-Nodulation-Cell Division (Rnd) Tcdb:2.A.60.1.14
   HCO3- [cytosol] + S-glutathionyl-2-4-dinitrobenzene [cytosol] + Chenodeoxycholate [extracellular] -> HCO3- [extracellular] + S-glutathionyl-2-4-dinitrobenzene [extracellular] + Chenodeoxycholate [cytosol]
   Genes: SLCO1A2
   Evidence: PMID 11076394, 11076396, 14579113 Closed in the default model.

1444. Resistance-Nodulation-Cell Division (Rnd) Tcdb:2.A.60.1.14
   HCO3- [cytosol] + S-glutathionyl-ethacrynic acid [cytosol] + Chenodeoxycholate [extracellular] -> HCO3- [extracellular] + S-glutathionyl-ethacrynic acid [extracellular] + Chenodeoxycholate [cytosol]
   Genes: SLCO1A2
   Evidence: PMID 11076394, 11076396, 14579113 Closed in the default model.

1445. MAR06138
   bilirubin-bisglucuronoside [extracellular] + HCO3- [cytosol] + S-glutathionyl-ethacrynic acid [cytosol] -> bilirubin-bisglucuronoside [cytosol] + HCO3- [extracellular] + S-glutathionyl-ethacrynic acid [extracellular]
   Genes: SLCO1B1
   Evidence: PMID 14579113, 11076396 Closed in the default model.

1446. MAR08631
   bilirubin-bisglucuronoside [extracellular] + HCO3- [cytosol] -> bilirubin-bisglucuronoside [cytosol] + HCO3- [extracellular]
   Genes: SLCO1B1 Closed in the default model.

1447. MAR06733
   dopamine [extracellular] + 2 Na+ [extracellular] -> dopamine [cytosol] + 2 Na+ [cytosol]
   Genes: SLC6A2 or SLC6A3 Closed in the default model.

1448. MAR09614
   dopamine [extracellular] + Na+ [extracellular] -> dopamine [cytosol] + Na+ [cytosol]
   Genes: SLC6A3 Closed in the default model.

1449. Dopa Transport by Ent4
   dopamine [extracellular] + H+ [extracellular] -> dopamine [cytosol] + H+ [cytosol]
   Genes: SLC29A4 Closed in the default model.

1450. MAR08660
   cholate [extracellular] + 2 Na+ [extracellular] -> cholate [cytosol] + 2 Na+ [cytosol]
   Genes: SLC10A1 or SLC10A2 Closed in the default model.

1451. MAR01666, EC 6.2.1.7
   cholate [mitochondria] -> cholate [cytosol]
   Genes: SLC27A5 or SLC27A2
   Evidence: PMID 12543708

1452. MAR01679
   5beta-cholestane-3alpha,7alpha-diol [cytosol] -> 5beta-cholestane-3alpha,7alpha-diol [mitochondria]
   Evidence: PMID 12543708 Closed in the default model.

1453. MAR01694, EC 2.3.1.176, 2.3.1.16
   3alpha,7alpha-dihydroxy-5beta-cholestanate [cytosol] -> 3alpha,7alpha-dihydroxy-5beta-cholestanate [mitochondria]
   Genes: ACAA1 or HADHB or MYO5B or ACAA2
   Evidence: PMID 12543708 Closed in the default model.

1454. Lipid, Flip-Flop Intracellular Transport, EC 4.1.1.34
   3alpha,7alpha-dihydroxy-5beta-cholestanate [mitochondria] -> 3alpha,7alpha-dihydroxy-5beta-cholestanate [peroxisome]
   Evidence: PMID 12840657 Closed in the default model.

1455. MAR01695
   3alpha,7alpha-dihydroxy-5beta-cholestanate [cytosol] -> 3alpha,7alpha-dihydroxy-5beta-cholestanate [endoplasmic reticulum]
   Evidence: PMID 12543708 Closed in the default model.

1456. MAR01696
   3alpha,7alpha-dihydroxy-5beta-cholestanate [cytosol] + ATP [cytosol] + H2O [cytosol] -> 3alpha,7alpha-dihydroxy-5beta-cholestanate [peroxisome] + ADP [cytosol] + H+ [cytosol] + Pi [cytosol]
   Genes: ABCD3
   Evidence: PMID 17173541

1457. MAR01701
   25(R)DHCA-CoA [cytosol] <-> 25(R)DHCA-CoA [peroxisome]
   Evidence: PMID 12543708

1458. MAR01702
   25(R)DHCA-CoA [endoplasmic reticulum] + 2 ATP [endoplasmic reticulum] + 2 H2O [endoplasmic reticulum] -> 25(R)DHCA-CoA [peroxisome] + 2 ADP [endoplasmic reticulum] + 2 H+ [endoplasmic reticulum] + 2 Pi [endoplasmic reticulum]
   Evidence: PMID 12543708, 17034878 Closed in the default model.

1459. MAR01717
   chenodeoxycholoyl-CoA [cytosol] <-> chenodeoxycholoyl-CoA [peroxisome]
   Evidence: PMID 10884298, 6469982

1460. MAR01725
   chenodeoxycholoyl-CoA [cytosol] -> chenodeoxycholoyl-CoA [endoplasmic reticulum]
   Evidence: PMID 10884298, 6469982 Closed in the default model.

1461. MAR01744
   5beta-cholestan-3alpha,7alpha,12alpha,24(S)-tetrol [cytosol] -> 5beta-cholestan-3alpha,7alpha,12alpha,24(S)-tetrol [mitochondria]
   Evidence: PMID 12543708 Closed in the default model.

1462. MAR01745
   5beta-cholestan-3alpha,7alpha,24(S)-triol [cytosol] -> 5beta-cholestan-3alpha,7alpha,24(S)-triol [mitochondria]
   Evidence: PMID 12543708

1463. MAR01752
   tetraHCA [mitochondria] -> tetraHCA [cytosol]
   Evidence: PMID 12543708 Closed in the default model.

1464. MAR01753
   3,7,24THCA [mitochondria] -> 3,7,24THCA [cytosol]
   Evidence: PMID 12543708

1465. MAR01758
   25(R)TetraHCA-CoA [cytosol] -> 25(R)TetraHCA-CoA [peroxisome]
   Evidence: PMID 12543708 Closed in the default model.

1466. MAR01759
   3,7,24THCA-CoA [cytosol] -> 3,7,24THCA-CoA [peroxisome]
   Evidence: PMID 12543708

1467. MAR01764
   27-hydroxycholesterol [cytosol] -> 27-hydroxycholesterol [mitochondria] Closed in the default model.

1468. MAR01772
   5beta-cholestane-3alpha,7alpha,12alpha,26-tetrol [cytosol] -> 5beta-cholestane-3alpha,7alpha,12alpha,26-tetrol [mitochondria]
   Evidence: PMID 12543708 Closed in the default model.

1469. MAR01774
   5beta-cholestane-3alpha,7alpha,26-triol [cytosol] -> 5beta-cholestane-3alpha,7alpha,26-triol [mitochondria]
   Evidence: PMID 12543708 Closed in the default model.

1470. MAR01854
   chenodiol [cytosol] -> chenodiol [endoplasmic reticulum]
   Evidence: PMID 15975683 Closed in the default model.

1471. MAR01857
   2 ATP [peroxisome] + 2 H2O [peroxisome] + taurocholate [peroxisome] -> 2 ADP [peroxisome] + 2 H+ [peroxisome] + 2 Pi [peroxisome] + taurocholate [extracellular]
   Evidence: PMID 12663868, 14716480, 15209530, 15297262, 1599411, 17416343, 9068608

1472. MAR01855
   Na+ [extracellular] + taurocholate [extracellular] -> Na+ [cytosol] + taurocholate [cytosol]
   Genes: SLC10A1
   Evidence: PMID 6469982 Closed in the default model.

1473. Bile Acid Intracellular Transport, EC 6.2.1.5
   taurocholate [extracellular] -> taurocholate [cytosol] Closed in the default model.

1474. Bile Acid Transport by ABCa8
   ATP [cytosol] + H2O [cytosol] + taurocholate [extracellular] -> ADP [cytosol] + H+ [cytosol] + Pi [cytosol] + taurocholate [cytosol]
   Genes: ABCA8 Closed in the default model.

1475. MAR01861
   2 ATP [peroxisome] + 2 H2O [peroxisome] + taurochenodeoxycholate [peroxisome] -> 2 ADP [peroxisome] + 2 H+ [peroxisome] + 2 Pi [peroxisome] + taurochenodeoxycholate [extracellular]
   Evidence: PMID 15297262, 17416343

1476. Bile Acid Intracellular Transport, EC 4.2.1.17
   taurochenodeoxycholate [extracellular] -> taurochenodeoxycholate [cytosol] Closed in the default model.

1477. MAR04271, EC 1.6.1.1, 1.6.1.2
   NADH [mitochondria] + NADP+ [mitochondria] + H+ [inner mitochondria] -> H+ [mitochondria] + NAD+ [mitochondria] + NADPH [mitochondria]
   Genes: NNT
   Evidence: PMID 10216162, 12223207 Closed in the default model.

1478. MAR00004
   1-acylglycerol-chylomicron pool [extracellular] -> 1-acylglycerol-chylomicron pool [cytosol]

1479. MAR00015
   NEFA blood pool in -> 0.0048 (10Z)-heptadecenoic acid + 0.0016 (11Z,14Z)-eicosadienoic acid + 0.0016 (11Z,14Z,17Z)-eicosatrienoic acid + 0.0001 (13Z)-eicosenoic acid + 0.0001 (13Z)-octadecenoic acid + 0.0001 (13Z,16Z)-docosadienoic acid + 0.0001 (4Z,7Z,10Z,13Z,16Z)-DPA + 0.0001 (6Z,9Z)-octadecadienoic acid + 0.0001 (6Z,9Z,12Z,15Z,18Z)-TPA + 0.0001 (6Z,9Z,12Z,15Z,18Z,21Z)-THA + 0.0001 (7Z)-octadecenoic acid + 0.0001 (7Z)-tetradecenoic acid + 0.0001 (9E)-tetradecenoic acid + 0.0001 (9Z,12Z,15Z,18Z)-TTA + 0.0001 (9Z,12Z,15Z,18Z,21Z)-TPA + 0.0001 10,13,16,19-docosatetraenoic acid + 0.0001 10,13,16-docosatriynoic acid + 0.0001 12,15,18,21-tetracosatetraenoic acid + 0.0001 13,16,19-docosatrienoic acid + 0.0001 7-palmitoleic acid + 0.0001 8,11-eicosadienoic acid + 0.0001 9-eicosenoic acid + 0.0001 9-heptadecylenic acid + 0.0017 adrenic acid + 0.0137 arachidonate + 0.0007 behenic acid + 0.0005 cerotic acid + 0.0001 cis-cetoleic acid + 0.0002 cis-erucic acid + 0.0001 cis-gondoic acid + 0.0001 cis-vaccenic acid + 0.0046 DHA + 0.0025 dihomo-gamma-linolenate + 0.0019 DPA + 0.0011 eicosanoate + 0.0001 elaidate + 0.002 EPA + 0.0048 gamma-linolenate + 0.0001 henicosanoic acid + 0.0034 lauric acid + 0.0012 lignocerate + 0.071 linoleate + 0.0005 linolenate + 0.0056 margaric acid + 0.0005 mead acid + 0.0283 myristic acid + 0.0003 nervonic acid + 0.0001 nonadecylic acid + 0.3746 oleate + 0.0001 omega-3-arachidonic acid + 0.2949 palmitate + 0.0686 palmitolate + 0.003 pentadecylic acid + 0.0001 physeteric acid + 0.1031 stearate + 0.0001 stearidonic acid + 0.0002 tricosanoic acid + 0.0001 tridecylic acid + 0.0001 ximenic acid  (extracellular) Closed in the default model.

1480. MAR00240
   (10Z)-heptadecenoic acid [extracellular] -> (10Z)-heptadecenoic acid [cytosol]
   Genes: SLC27A6 or FABP3 or SLC27A1 or CD36 or SLC27A3 or FABP2 or FABP1 or FABP7 or FABP5 or SLC27A4 or FABP6 or FABP4 or FABP12 or FABP9

1481. MAR00243
   (10Z)-heptadecenoic acid [cytosol] + ATP [cytosol] + H2O [cytosol] -> (10Z)-heptadecenoic acid [extracellular] + ADP [cytosol] + H+ [cytosol] + Pi [cytosol]
   Genes: ABCA1

1482. MAR00428
   (11Z,14Z)-eicosadienoic acid [extracellular] -> (11Z,14Z)-eicosadienoic acid [cytosol]
   Genes: SLC27A6 or FABP3 or SLC27A1 or CD36 or SLC27A3 or FABP2 or FABP1 or FABP7 or FABP5 or SLC27A4 or FABP6 or FABP4 or FABP12 or FABP9

1483. MAR00431
   (11Z,14Z)-eicosadienoic acid [cytosol] + ATP [cytosol] + H2O [cytosol] -> (11Z,14Z)-eicosadienoic acid [extracellular] + ADP [cytosol] + H+ [cytosol] + Pi [cytosol]
   Genes: ABCA1

1484. MAR00380
   (11Z,14Z,17Z)-eicosatrienoic acid [extracellular] -> (11Z,14Z,17Z)-eicosatrienoic acid [cytosol]
   Genes: SLC27A6 or FABP3 or SLC27A1 or CD36 or SLC27A3 or FABP2 or FABP1 or FABP7 or FABP5 or SLC27A4 or FABP6 or FABP4 or FABP12 or FABP9

1485. MAR00383
   (11Z,14Z,17Z)-eicosatrienoic acid [cytosol] + ATP [cytosol] + H2O [cytosol] -> (11Z,14Z,17Z)-eicosatrienoic acid [extracellular] + ADP [cytosol] + H+ [cytosol] + Pi [cytosol]
   Genes: ABCA1

1486. MAR00288
   (13Z)-eicosenoic acid [extracellular] -> (13Z)-eicosenoic acid [cytosol]
   Genes: SLC27A6 or FABP3 or SLC27A1 or CD36 or SLC27A3 or FABP2 or FABP1 or FABP7 or FABP5 or SLC27A4 or FABP6 or FABP4 or FABP12 or FABP9

1487. MAR00291
   (13Z)-eicosenoic acid [cytosol] + ATP [cytosol] + H2O [cytosol] -> (13Z)-eicosenoic acid [extracellular] + ADP [cytosol] + H+ [cytosol] + Pi [cytosol]
   Genes: ABCA1

1488. MAR00254
   (13Z)-octadecenoic acid [extracellular] -> (13Z)-octadecenoic acid [cytosol]
   Genes: SLC27A6 or FABP3 or SLC27A1 or CD36 or SLC27A3 or FABP2 or FABP1 or FABP7 or FABP5 or SLC27A4 or FABP6 or FABP4 or FABP12 or FABP9 Closed in the default model.

1489. MAR00257
   (13Z)-octadecenoic acid [cytosol] + ATP [cytosol] + H2O [cytosol] -> (13Z)-octadecenoic acid [extracellular] + ADP [cytosol] + H+ [cytosol] + Pi [cytosol]
   Genes: ABCA1

1490. MAR00432
   (13Z,16Z)-docosadienoic acid [extracellular] -> (13Z,16Z)-docosadienoic acid [cytosol]
   Genes: SLC27A6 or FABP3 or SLC27A1 or CD36 or SLC27A3 or FABP2 or FABP1 or FABP7 or FABP5 or SLC27A4 or FABP6 or FABP4 or FABP12 or FABP9

1491. MAR00435
   (13Z,16Z)-docosadienoic acid [cytosol] + ATP [cytosol] + H2O [cytosol] -> (13Z,16Z)-docosadienoic acid [extracellular] + ADP [cytosol] + H+ [cytosol] + Pi [cytosol]
   Genes: ABCA1

1492. MAR00424
   (4Z,7Z,10Z,13Z,16Z)-DPA [extracellular] -> (4Z,7Z,10Z,13Z,16Z)-DPA [cytosol]
   Genes: SLC27A6 or FABP3 or SLC27A1 or CD36 or SLC27A3 or FABP2 or FABP1 or FABP7 or FABP5 or SLC27A4 or FABP6 or FABP4 or FABP12 or FABP9

1493. MAR00427
   (4Z,7Z,10Z,13Z,16Z)-DPA [cytosol] + ATP [cytosol] + H2O [cytosol] -> (4Z,7Z,10Z,13Z,16Z)-DPA [extracellular] + ADP [cytosol] + H+ [cytosol] + Pi [cytosol]
   Genes: ABCA1

1494. MAR00274
   (6Z,9Z)-octadecadienoic acid [extracellular] -> (6Z,9Z)-octadecadienoic acid [cytosol]
   Genes: SLC27A6 or FABP3 or SLC27A1 or CD36 or SLC27A3 or FABP2 or FABP1 or FABP7 or FABP5 or SLC27A4 or FABP6 or FABP4 or FABP12 or FABP9 Closed in the default model.

1495. MAR00277
   (6Z,9Z)-octadecadienoic acid [cytosol] + ATP [cytosol] + H2O [cytosol] -> (6Z,9Z)-octadecadienoic acid [extracellular] + ADP [cytosol] + H+ [cytosol] + Pi [cytosol]
   Genes: ABCA1

1496. MAR00420
   (6Z,9Z,12Z,15Z,18Z)-TPA [extracellular] -> (6Z,9Z,12Z,15Z,18Z)-TPA [cytosol]
   Genes: SLC27A6 or FABP3 or SLC27A1 or CD36 or SLC27A3 or FABP2 or FABP1 or FABP7 or FABP5 or SLC27A4 or FABP6 or FABP4 or FABP12 or FABP9

1497. MAR00423
   (6Z,9Z,12Z,15Z,18Z)-TPA [cytosol] + ATP [cytosol] + H2O [cytosol] -> (6Z,9Z,12Z,15Z,18Z)-TPA [extracellular] + ADP [cytosol] + H+ [cytosol] + Pi [cytosol]
   Genes: ABCA1

1498. MAR00372
   (6Z,9Z,12Z,15Z,18Z,21Z)-THA [extracellular] -> (6Z,9Z,12Z,15Z,18Z,21Z)-THA [cytosol]
   Genes: SLC27A6 or FABP3 or SLC27A1 or CD36 or SLC27A3 or FABP2 or FABP1 or FABP7 or FABP5 or SLC27A4 or FABP6 or FABP4 or FABP12 or FABP9

1499. MAR00375
   (6Z,9Z,12Z,15Z,18Z,21Z)-THA [cytosol] + ATP [cytosol] + H2O [cytosol] -> (6Z,9Z,12Z,15Z,18Z,21Z)-THA [extracellular] + ADP [cytosol] + H+ [cytosol] + Pi [cytosol]
   Genes: ABCA1

1500. MAR00270
   (7Z)-octadecenoic acid [extracellular] -> (7Z)-octadecenoic acid [cytosol]
   Genes: SLC27A6 or FABP3 or SLC27A1 or CD36 or SLC27A3 or FABP2 or FABP1 or FABP7 or FABP5 or SLC27A4 or FABP6 or FABP4 or FABP12 or FABP9 Closed in the default model.